Inositol phosphate metabolism in Saccharomyces cerevisiae S288C
Subsystem of DBVPG1788 (cdanielmachado/yeast_36_strains), a genome-scale metabolic model of Saccharomyces cerevisiae S288C. It holds 7 reactions and 3 genes.
The model file names no subsystems; reactions are grouped by the subsystem or pathway that their identifiers have in BiGG, VMH, KEGG or MetaCyc, so a group may be only a fragment of its pathway.

1. Inositol 1 4 5 triphosphate 6 kinase  nucleus (MI145P6Kn)
   ATP + 1D myo Inositol 1 4 5 trisphosphate -> ADP + H+ + 1D myo Inositol 1 4 5 6 tetrakisphosphate  (nucleus)
   Genes: ARG82 [YDR173C]

2. Inositol 1 4 5 6  tetrakisphosphate 3 kinase  nucleus (MI1456PKn)
   ATP + 1D myo Inositol 1 4 5 6 tetrakisphosphate -> ADP + H+ + 1D myo Inositol 1 3 4 5 6 pentakisphosphate  (nucleus)
   Genes: ARG82 [YDR173C]

3. Inositol 1 4 5 trisphosphate 3 kinase  nucleus (MI145PKn)
   ATP + 1D myo Inositol 1 4 5 trisphosphate -> ADP + H+ + 1D myo Inositol 1 3 4 5 tetrakisphosphate  (nucleus)
   Genes: ARG82 [YDR173C]

4. Inositol 1 3 4 5 triphosphate 6 kinase  nucleus (MI1345PKn)
   ATP + 1D myo Inositol 1 3 4 5 tetrakisphosphate -> ADP + H+ + 1D myo Inositol 1 3 4 5 6 pentakisphosphate  (nucleus)
   Genes: ARG82 [YDR173C]

5. Myo Inositol 1 phosphate synthase (MI1PS), EC 5.5.1.4
   D-Glucose 6-phosphate -> 1D-myo-Inositol 1-phosphate  (cytosol)
   Genes: INO1 [YJL153C]

6. 5 diphosphoinositol 1 2 3 4 6 pentakisphosphate diphosphohydrolase (PMI12346PH), EC 3.6.1.52
   H2O + 5 Diphosphoinositol pentakisphosphate -> H+ + Myo-Inositol hexakisphosphate + Phosphate  (cytosol)
   Genes: DDP1 [YOR163W]

7. Diphosphoinositol 1 3 4 6 tetrakisphosphate diphosphohydrolase (PMI1346PH)
   H2O + Diphosphoinositol tetrakisphosphate -> H+ + 1D myo Inositol 1 3 4 5 6 pentakisphosphate + Phosphate  (cytosol)
   Genes: DDP1 [YOR163W]